One subsystem of Lactobacillus parabuchneri strain FAM23279 (Tjmoutinho/Lactobacillus), a genome-scale metabolic model of Lentilactobacillus parabuchneri: 5 reactions and 6 genes.
The model file names no subsystems; reactions are grouped by the subsystem or pathway that their identifiers have in BiGG, VMH, KEGG or MetaCyc, so a group may be only a fragment of its pathway.

- NAD + 2-methyl-3-hydroxy-butyryl-CoA <=> NADH + H+ + 2-Methylacetoacetyl-CoA in the cytosol. (2S,3S)-3-hydroxy-2-methylbutanoyl-CoA:NAD+ oxidoreductase (EC 1.1.1.178, 1.1.1.35), encoded by (152331_._31_._peg_._1023 or 152331_._31_._peg_._1841 or 152331_._31_._peg_._908) or (152331_._31_._peg_._1023 or 152331_._31_._peg_._1841 or 152331_._31_._peg_._908).
- Acetyl-CoA + Propionyl-CoA <=> CoA + 2-Methylacetoacetyl-CoA in the cytosol. acetyl-CoA:propanoyl-CoA 2-C-acetyltransferase (EC 2.3.1.16, 2.3.1.9), encoded by 152331_._31_._peg_._1146.
- 2-Oxoglutarate + L-Isoleucine <=> L-Glutamate + 3MOP in the cytosol. L-Isoleucine:2-oxoglutarate aminotransferase (EC 2.6.1.42), encoded by 152331_._31_._peg_._245 or 152331_._31_._peg_._246.
- 2-Oxoglutarate + L-Valine <=> L-Glutamate + 3-Methyl-2-oxobutanoate in the cytosol. L-Valine:2-oxoglutarate aminotransferase (EC 2.6.1.42, 2.6.1.6), encoded by 152331_._31_._peg_._245 or 152331_._31_._peg_._246.
- 2-Oxoglutarate + L-Leucine <=> L-Glutamate + 4MOP in the cytosol. L-Leucine:2-oxoglutarate aminotransferase (EC 2.6.1.42, 2.6.1.6, 2.6.1.67), encoded by 152331_._31_._peg_._245 or 152331_._31_._peg_._246.

Genes: 152331_._31_._peg_._1023, 152331_._31_._peg_._1841, 152331_._31_._peg_._908, 152331_._31_._peg_._245, 152331_._31_._peg_._246, 152331_._31_._peg_._1146

Subsystem: Valine, leucine and isoleucine degradation